Organism: Saccharomyces cerevisiae S288C
Source: YMDB

Proteins:
Probable 1-acyl-sn-glycerol-3-phosphate acyltransferase (SLC1, YDL052C, P33333); Glycerol-3-phosphate O-acyltransferase 1 (GPT1, YBL011W, P32784); Glycerol-3-phosphate O-acyltransferase 2 (GPT2, YKR067W, P36148); Lysophospholipid acyltransferase (ALE1, YOR175C, Q08548); CDP-diacylglycerol--glycerol-3-phosphate 3-phosphatidyltransferase (PGS1, YCL004W, P25578); Phosphatidate cytidylyltransferase (CDS1, YBR029C, P38221); Cardiolipin synthase (CRD1, YDL142C, Q07560); Lipase 5 (TGL5, YOR081C, Q12043); Lipase 4 (TGL4, YKR089C, P36165); Phosphatidylglycerophosphatase GEP4, mitochondrial (GEP4, YHR100C, P38812); Taz1p (N1NWI7); Cld1p (N1P9W4); Mitochondrial distribution and morphology protein 35 (MDM35, YKL053C-A, O60200); Mitochondrial distribution and morphology protein 10 (MDM10, YAL010C, P18409); Maintenance of mitochondrial morphology protein 1 (MMM1, YLL006W, P41800); Mitochondrial distribution and morphology protein 34 (MDM34, YGL219C, P53083); Phosphatidate cytidylyltransferase, mitochondrial (TAM41, YGR046W, P53230); Protein UPS1, mitochondrial (UPS1, YLR193C, Q05776); Lysophosphatidic acid:oleoyl-CoA acyltransferase 1 (LOA1, YPR139C, Q06508); Mitochondrial distribution and morphology protein 12 (MDM12, YOL009C, Q92328)

Metabolites:
Coenzyme A; Glycerol 3-phosphate; Pyrophosphate; LPA(16:0/0:0); Cytidine triphosphate; Palmityl-CoA; Dihydroxyacetone phosphate; Cytidine monophosphate; NADPH; NADP; hexadec-2-enoyl-CoA; palmitoyl-CoA; hydron; water; phosphate; PA(16:0/16:1(9Z)); CL(10:0/14:1(11Z)/18:0/18:1(11Z)); 1-MLCL(0:0/16:0/16:0/16:0); 2-MLCL(16:0/16:0/16:0/0:0); CDP-DG(10:0/14:1(11Z)); CDP-DG(18:0/18:1(11Z)); PA(10:0/14:1(11Z)); PGP(16:0/16:0); PG(16:0/16:0); Glycerone phosphate

Reactions of these enzymes among the pathway's metabolites:
1. PA(10:0/14:1(11Z)) + Hydrogen Ion + Cytidine triphosphate => Pyrophosphate + CDP-DG(10:0/14:1(11Z)); enzyme: Phosphatidate cytidylyltransferase (CDS1), Phosphatidate cytidylyltransferase, mitochondrial (TAM41)
2. CDP-DG(10:0/14:1(11Z)) + Glycerol 3-phosphate => PGP(16:0/16:0) + Hydrogen Ion + Cytidine monophosphate; enzyme: CDP-diacylglycerol--glycerol-3-phosphate 3-phosphatidyltransferase (PGS1)
3. PGP(16:0/16:0) + water => phosphate + PG(16:0/16:0); enzyme: Phosphatidylglycerophosphatase GEP4, mitochondrial (GEP4)
4. PG(16:0/16:0) + CDP-DG(18:0/18:1(11Z)) => Cytidine monophosphate + Hydrogen Ion + CL(10:0/14:1(11Z)/18:0/18:1(11Z)); enzyme: Cardiolipin synthase (CRD1)
5. CL(10:0/14:1(11Z)/18:0/18:1(11Z)) => 1-MLCL(0:0/16:0/16:0/16:0); enzyme: Cld1p (N1P9W4)
6. 2-MLCL(16:0/16:0/16:0/0:0) => CL(10:0/14:1(11Z)/18:0/18:1(11Z)); enzyme: Taz1p (N1NWI7)

Pathway: Cardiolipin Biosynthesis CL(10:0/14:1(11Z)/18:0/18:1(11Z)) (PW004373)